EMBL GEMs Streptococcus thermophilus JIM 8232: Reactions with no subsystem
Organism: Streptococcus thermophilus JIM 8232
9 reactions and 8 genes.

- L-Homocysteine + L-Serine => H2O + L Cystathionine in the cytosol. Cystathionine b synthase, encoded by H0506_RS04155 [WP_011225850_1].
- H2O + L Cystathionine => 2-Oxobutanoate + L-Cysteine + Ammonium in the cytosol. Cystathionine g lyase, encoded by WP_011681066.1.
- L-Cysteine + O-Succinyl-L-homoserine => H+ + Succinate + L Cystathionine in the cytosol. O succinylhomoserine lyase  L cysteine, encoded by H0506_RS01835 [WP_002946733_1].
- 0.000215957 10-Formyltetrahydrofolate + 0.497466 L-Alanine + 0.000215957 S-Adenosyl-L-methionine + 0.286451 L-Arginine + 0.233442 L-Asparagine + 0.233442 L-Aspartate + 52.4155 ATP + 0.00504062 Calcium + 0.00504062 Chloride + 0.000557809 CoA + 9.68419e-05 Co2+ + 0.129292 CTP + 0.000686609 Cu2+ + 0.0886878 L-Cysteine + 0.0253397 DATP + 0.0261638 DCTP + 0.0261638 DGTP + 0.0253397 DTTP + 0.000215957 FAD + 0.00650293 Fe2+ + 0.00756142 Fe3+ + 0.254849 L-Glutamine + 0.254849 L-Glutamate + 0.59329 Glycine + 0.208303 GTP + 47.0666 H2O + 0.0917461 L-Histidine + 0.281354 L-Isoleucine + 0.189029 Potassium + 0.436303 L-Leucine + 0.332324 L-Lysine + 0.148832 L-Methionine + 0.00840103 Magnesium + 0.000215957 5,10-Methylenetetrahydrofolate + 0.000669178 Mn2+ + 9.68419e-05 Menaquinol 8 + 0.00177318 NAD+ + 0.000432883 NADP+ + 0.179414 L-Phenylalanine + 0.214074 L-Proline + 0.000215957 Pyridoxal 5'-phosphate + 0.000215957 Riboflavin + 0.208977 L-Serine + 0.004201 Sulfate + 0.000215957 5,6,7,8-Tetrahydrofolate + 0.000215957 Thiamine diphosphate + 0.245675 L-Threonine + 0.0550478 L-Tryptophan + 0.133541 L-Tyrosine + 0.0968419 Undecaprenyl-diphospho-N-acetylmuramoyl-(N-acetylglucosamine)-L-ala-D-glu-meso-2,6-diaminopimeloyl-D-ala-D-ala + 0.139553 UTP + 0.409798 L-Valine + 0.000330231 Zinc => 52.2462 ADP + 52.2462 H+ + 52.242 Phosphate + 0.749462 Diphosphate in the cytosol. Biomass reaction, no gene assigned.
- Acetoacetyl-CoA + Acetyl-CoA + H2O => CoA + H+ + Hydroxymethylglutaryl CoA in the cytosol. Hydroxymethylglutaryl CoA synthase (ir) (EC 2.3.3.10), encoded by H0506_RS02905 [WP_011680902_1].
- 2 H+ + 2 NADPH + Hydroxymethylglutaryl CoA => CoA + 2 NADP+ + R Mevalonate in the cytosol. Hydroxymethylglutaryl CoA reductase (ir) (EC 1.1.1.34), encoded by WP_014621334.1.
- 5-Formamido-1-(5-phospho-D-ribosyl)imidazole-4-carboxamide => H2O + IMP in the cytosol. IMP cyclohydrolase (EC 3.5.4.10), encoded by WP_011680593.1.
- Nicotinate D-ribonucleotide + Diphosphate <=> H+ + Nicotinate + 5-Phospho-alpha-D-ribose 1-diphosphate in the cytosol. Nicotinate phosphoribosyltransferase, encoded by WP_014621122.1.
- 3-Phospho-D-glycerate <=> D-Glycerate 2-phosphate in the cytosol. Phosphoglycerate mutase (EC 5.4.2.12), encoded by WP_014621614.1.

Genes: WP_011681066.1, H0506_RS04155, WP_014621334.1, H0506_RS02905, WP_011680593.1, WP_014621122.1, WP_014621614.1, H0506_RS01835